One subsystem of 1752-0509-4-140-s5 (pvilaca/metabolicmodels), a genome-scale metabolic model of Mus musculus: 24 reactions and 22 genes.

1. N-acetylgalactosamine kinase, EC 2.7.1.157, 2.7.1.162
   N-Acetyl-D-galactosamine + ATP C10H12N5O13P3 → N-Acetyl-D-galactosamine 1-phosphate + ADP C10H12N5O10P2 + H+  (cytosol)

2. UDP-N-acetylgalactosamine diphosphorylase, EC 2.7.7.83
   N-Acetyl-D-galactosamine 1-phosphate + H+ + UTP C9H11N2O15P3 → Diphosphate + UDP-N-acetyl-D-galactosamine  (cytosol)

3. UDP N acetylglucosamine 4 epimerase, EC 5.1.3.2, 5.1.3.7
   UDP-N-acetyl-D-glucosamine ⇌ UDP-N-acetyl-D-galactosamine  (cytosol)
   Genes: (Gale) or (Gale)

4. N-acetylgalactosamine kinase (ITP)
   N-Acetyl-D-galactosamine + ITP C10H11N4O14P3 → N-Acetyl-D-galactosamine 1-phosphate + H+ + IDP C10H11N4O11P2  (cytosol)

5. N-Acetylneuraminate 9-phosphate pyruvate-lyase (pyruvate-phosphorylating)
   H2O + D-Mannose 6-phosphate + Phosphoenolpyruvate → 2-keto-3-deoxy-D-glycero-D-galactononic acid 9-phosphate + Phosphate  (cytosol)
   Genes: Nans

6. 2-keto-3deoxy-D-glycero-D-galactononic acid phosphohydrolase
   H2O + 2-keto-3-deoxy-D-glycero-D-galactononic acid 9-phosphate → 2-keto-3-deoxy-D-glycero-D-galactononic acid + Phosphate  (cytosol)

7. CHTNASE
   Chtn c + 2 H2O → 3 N-Acetyl-D-glucosamine  (cytosol)
   Genes: (Chia1) or (Mansc1) or (Chit1)

8. N-acetylglucosamine 2-epimerase, EC 5.1.3.8
   N-Acetyl-D-glucosamine ⇌ N-Acetyl-D-mannosamine  (cytosol)
   Genes: Renbp

9. ACNMLr
   N-Acetylneuraminate ⇌ N-Acetyl-D-mannosamine + Pyruvate  (cytosol)

10. N-acetyl-D-mannosamine kinase, EC 2.7.1.60
   N-Acetyl-D-mannosamine + ATP C10H12N5O13P3 → N-Acetyl-D-mannosamine 6-phosphate + ADP C10H12N5O10P2 + H+  (cytosol)
   Genes: (Gne) or (Nagk)

11. N-Acetylneuraminate 9-phosphate pyruvate-lyase (pyruvate-phosphorylating), EC 2.5.1.57
   N-Acetyl-D-mannosamine 6-phosphate + H2O + Phosphoenolpyruvate → N-Acetylneuraminate 9-phosphate + Phosphate  (cytosol)
   Genes: Nans

12. N-Acetylneuraminate 9-phosphate phosphohydrolase, EC 3.1.3.29
   N-Acetylneuraminate 9-phosphate + H2O → N-Acetylneuraminate + Phosphate  (cytosol)

13. CMPSAS
   N-Acetylneuraminate + CTP C9H12N3O14P3 → CMP-N-acetylneuraminate + Diphosphate  (cytosol)
   Genes: Cmas

14. N-acetylglucosamine kinase, EC 2.7.1.59
   N-Acetyl-D-glucosamine + ATP C10H12N5O13P3 → N-Acetyl-D-glucosamine 6-phosphate + ADP C10H12N5O10P2 + H+  (cytosol)
   Genes: Nagk

15. Phosphoacetylglucosamine mutase, EC 5.4.2.3
   N-Acetyl-D-glucosamine 6-phosphate ⇌ N-Acetyl-D-glucosamine 1-phosphate  (cytosol)
   Genes: Pgm3

16. UDP-N-acetylglucosamine diphosphorylase, EC 2.7.7.23
   N-Acetyl-D-glucosamine 1-phosphate + H+ + UTP C9H11N2O15P3 → Diphosphate + UDP-N-acetyl-D-glucosamine  (cytosol)
   Genes: (Uap1) or

17. UAG2EMAi
   H2O + UDP-N-acetyl-D-glucosamine → N-Acetyl-D-mannosamine + H+ + UDP C9H11N2O12P2  (cytosol)
   Genes: Gne

18. N-acetylglucosamine-6-phosphate deacetylase, EC 3.5.1.25
   N-Acetyl-D-glucosamine 6-phosphate + H2O → Acetate + D-Glucosamine 6-phosphate  (cytosol)
   Genes: Amdhd2

19. ACGAM6PSi
   Acetyl-CoA + D-Glucosamine 6-phosphate → N-Acetyl-D-glucosamine 6-phosphate + CoA + H+  (cytosol)
   Genes: Gnpnat1

20. Glucosamine-6-phosphate deaminase, EC 3.5.99.6
   D-Glucosamine 6-phosphate + H2O → D-Fructose 6-phosphate + Ammonium  (cytosol)
   Genes: (Gnpda2) or (Gnpda1)

21. Glutamine-fructose-6-phosphate transaminase, EC 2.6.1.16
   D-Fructose 6-phosphate + gln-L(c) → D-Glucosamine 6-phosphate + glu-L(c)  (cytosol)
   Genes: (Gfpt1) or (Gfpt2)

22. Chitinase, extracellular
   Chtn c + 2 H2O → 3 N-Acetyl-D-glucosamine  (extracellular space)
   Genes: Chia1

23. CMP sialic acid synthase, nuclear, EC 2.7.7.43
   N-Acetylneuraminate + CTP C9H12N3O14P3 → CMP-N-acetylneuraminate + Diphosphate  (nucleus)
   Genes: Cmas

24. Hexokinase (D-glucosamine:ATP), EC 2.7.1.1, 2.7.1.8
   ATP C10H12N5O13P3 + D-Glucosamine → ADP C10H12N5O10P2 + D-Glucosamine 6-phosphate + H+  (cytosol)
   Genes: (Gck) or (Hk2) or (Hk1) or (Gck) or (Hkdc1) or (Hk1) or (Gck) or (Hk1) or (Hk1) or (Hk3) or (Hk1)

Genes: Renbp, Gnpnat1, Nagk, Pgm3, Nans, Amdhd2, Gne, Chia1, Mansc1, Chit1, Cmas, Gnpda2, Gnpda1, Gfpt1, Gfpt2, Gck, Hk2, Hk1, Hkdc1, Hk3, Gale, Uap1

Subsystem: Aminosugar Metabolism